One subsystem of EMBL GEMs Streptococcus massiliensis DSM 18628, a genome-scale metabolic model of Streptococcus massiliensis DSM 18628: 8 reactions and 11 genes.
The model file names no subsystems; reactions are grouped by the subsystem or pathway that their identifiers have in BiGG, VMH, KEGG or MetaCyc, so a group may be only a fragment of its pathway.

1. Acetate kinase, EC 2.7.2.15
   Acetate + ATP <-> Acetyl phosphate + ADP  (cytosol)
   Genes: WP_018371377.1 or WP_018371514.1

2. Phosphotransacetylase, EC 2.3.1.8
   Acetyl-CoA + Phosphate <-> Acetyl phosphate + CoA  (cytosol)
   Genes: WP_018371219.1

3. Aldose reductase (acetol)
   Acetol + H+ + NADPH -> (S)-Propane-1,2-diol + NADP+  (cytosol)
   Genes: WP_018371509.1

4. D-Lactaldehyde NAD+ oxidoreductase (glutathione-formylating)
   Reduced glutathione + D-Lactaldehyde + NAD+ <-> H+ + (R)-S-Lactoylglutathione + NADH  (cytosol)
   Genes: WP_018370818.1

5. Pyruvate formate lyase, EC 2.3.1.54
   CoA + Pyruvate -> Acetyl-CoA + Formate  (cytosol)
   Genes: WP_018372159.1 or (WP_018371612.1 and WP_018372159.1) or (WP_018371646.1 and WP_018372214.1)

6. Acetaldehyde dehydrogenase (acetylating), EC 1.2.1.10
   Acetaldehyde + CoA + NAD+ <-> Acetyl-CoA + H+ + NADH  (cytosol)
   Genes: WP_018372252.1

7. Alcohol dehydrogenase  reverse rxn  acetaldehyde   ethanol, EC 1.1.1.71
   Acetaldehyde + H+ + NADH -> Ethanol + NAD+  (cytosol)
   Genes: WP_018370771.1

8. Alcohol dehydrogenase (ethanol), EC 1.1.1.71
   Ethanol + NAD+ <-> Acetaldehyde + H+ + NADH  (cytosol)
   Genes: WP_018370771.1

Genes: WP_018372252.1, WP_018371377.1, WP_018371514.1, WP_018370771.1, WP_018371509.1, WP_018370818.1, WP_018372159.1, WP_018371612.1, WP_018371646.1, WP_018372214.1, WP_018371219.1

Subsystem: Pyruvate metabolism